bg11-EX_photon_e:95.61-ethylene_28Context_Model (extrevaro/e-merlin): Alternate Carbon Metabolism
Organism: an organism or community that the file does not name
16 reactions and 19 genes.
The model file names no subsystems; reactions are grouped by the subsystem or pathway that their identifiers have in BiGG, VMH, KEGG or MetaCyc, so a group may be only a fragment of its pathway.

1. Alcohol dehydrogenase (glycerol) (ALCD19), EC 1.1.1.21, 1.1.1.72
   H+ + NADH + D-Glyceraldehyde <-> NAD+ + Glycerol  (cytosol)
   Genes: SGL_RS04900

2. Glycerol dehydrogenase (GLYCDx), EC 1.1.1.6
   NAD+ + Glycerol -> H+ + NADH + Dihydroxyacetone  (cytosol)
   Genes: SGL_RS11025

3. Glycerol kinase (GLYK), EC 2.7.1.30
   ATP C10H12N5O13P3 + Glycerol -> ADP C10H12N5O10P2 + H+ + Glycerol 3-phosphate  (cytosol)
   Genes: SGL_RS11095

4. Hexokinase (D-fructose:ATP) (HEX7), EC 2.7.1.1, 2.7.1.4
   ATP C10H12N5O13P3 + D-Fructose -> ADP C10H12N5O10P2 + H+ + D-Fructose 6-phosphate  (cytosol)
   Genes: SGL_RS06955

5. Mannose-6-phosphate isomerase (MAN6PI), EC 5.3.1.8
   D-Mannose 6-phosphate <-> D-Fructose 6-phosphate  (cytosol)
   Genes: SGL_RS14110

6. Hydroxypyruvate reductase (NADH) (HPYRRx), EC 1.1.1.26, 1.1.1.29, 1.1.1.81
   H+ + NADH + Hydroxypyruvate -> NAD+ + (R)-Glycerate  (cytosol)
   Genes: SGL_RS08600 or SGL_RS17385

7. Tartronate semialdehyde reductase (TRSARr), EC 1.1.1, 1.1.1.60
   H+ + NADH + 2-Hydroxy-3-oxopropanoate <-> NAD+ + (R)-Glycerate  (cytosol)
   Genes: SGL_RS13640

8. Lacaldehyde reductase (S-propane-1,2-diol forming) (LCARS), EC 1.1.1.77
   H+ + NADH + L-Lactaldehyde <-> NAD+ + (S)-Propane-1,2-diol  (cytosol)
   Genes: SGL_RS15360

9. Deoxyribose-phosphate aldolase (DRPA), EC 4.1.2.4
   2-Deoxy-D-ribose 5-phosphate -> Acetaldehyde + Glyceraldehyde 3-phosphate  (cytosol)
   Genes: SGL_RS07490

10. Aldehyde dehydrogenase (acetaldehyde, NAD) (ALDD2x), EC 1.2.1.3, 1.2.1.5
   H2O + NAD+ + Acetaldehyde <-> 2 H+ + NADH + Acetate  (cytosol)
   Genes: SGL_RS15360

11. Phosphomannomutase (PMANM), EC 5.4.2.8
   D-Mannose 1-phosphate <-> D-Mannose 6-phosphate  (cytosol)
   Genes: SGL_RS09775 or SGL_RS17400

12. Phosphopentomutase (PPM), EC 5.4.2, 5.4.2.2, 5.4.2.7
   Alpha-D-Ribose 1-phosphate <-> Alpha-D-Ribose 5-phosphate  (cytosol)
   Genes: SGL_RS07655

13. Arginine deiminase (ARGDr), EC 3.5.3.6
   H2O + L-Arginine -> Ammonium + L-Citrulline  (cytosol)
   Genes: SGL_RS17085

14. Phosphoglucomutase (PGMT), EC 5.4.2.2, 5.4.2.5, 5.4.2.8
   D-Glucose 1-phosphate <-> D-Glucose 6-phosphate  (cytosol)
   Genes: SGL_RS17740

15. Phosphoglycolate phosphatase (PGLYCP), EC 3.1.3.18
   H2O + 2-Phosphoglycolate -> Phosphate + Glycolate C2H3O3  (cytosol)
   Genes: SGL_RS04365 or SGL_RS06975 or SGL_RS18055

16. UDPglucose 4-epimerase (UDPG4E), EC 5.1.3.2
   UDPglucose <-> UDPgalactose  (cytosol)
   Genes: SGL_RS08980

Genes: SGL_RS04900, SGL_RS15360, SGL_RS11025, SGL_RS11095, SGL_RS06955, SGL_RS08600, SGL_RS17385, SGL_RS07490, SGL_RS14110, SGL_RS09775, SGL_RS17400, SGL_RS07655, SGL_RS17085, SGL_RS17740, SGL_RS13640, SGL_RS04365, SGL_RS06975, SGL_RS18055, SGL_RS08980